SRR22360836_bin.2 (ParkinsonLab/Chicken_microbiome): THIAZOLE-SYN-GS1
Organism: an organism or community that the file does not name
3 reactions and 2 genes.

1. 1-Deoxy-D-xylulose-5-phosphate pyruvate-lyase (carboxylating), EC 2.2.1.7, 4.1.3.37
   H+ + Pyruvate + Glyceraldehyde3-phosphate => CO2 + 1-deoxy-D-xylulose5-phosphate  (cytosol)
   Genes: k141_2278_11053_12882

2. RXN-9787, EC 2.8.1.7
   L-Cysteine + a [ThiI sulfur-carrier protein]-L-cysteine => L-Alanine + a ThiI persulfide  (cytosol)
   Genes: k141_44192_7286_6141

3. RXN-9788, EC 2.8.1.7
   a ThiI persulfide + Adenylated-ThiS-Proteins + 2 Reducedferredoxin => AMP + a [ThiI sulfur-carrier protein]-L-cysteine + C-terminal Gly-NH-CH(2)-C(O)SH residue + 2 Oxidizedferredoxin  (cytosol)
   Genes: k141_44192_7286_6141

Genes: k141_2278_11053_12882, k141_44192_7286_6141